Organism: Rattus norvegicus
Category: Metabolic

## Summary
A triglyceride (TG, triacylglycerol, TAG, or triacylglyceride) is an ester derived from glycerol and three fatty acids. Triglycerides are the main constituents of body fat in humans and other animals, as well as vegetable fat. They are also present in the blood to enable the bidirectional transference of adipose fat and blood glucose from the liver, and are a major component of human skin oils (Wikipedia). De novo biosynthesis of triglycerides is also known as the phosphatidic acid pathway, and it is mainly associated with the liver and adipose tissue. All membrane-localized enzymes are coloured dark green in the image. First, dihydroxyacetone phosphate (or glycerone phosphate) from glycolysis is used by the cytosolic enzyme glycerol-3-phosphate dehydrogenase [NAD(+)] to synthesize sn-glycerol 3-phosphate. Second, the mitochondrial outer membrane enzyme glycerol-3-phosphate acyltransferase esterifies an acyl-group to the sn-1 position of sn-glycerol 3-phosphate to form 1-acyl-sn-glycerol 3-phosphate (lysophosphatidic acid or LPA). The next three steps are localized to the endoplasmic reticulum membrane. The enzyme 1-acyl-sn-glycerol-3-phosphate acyltransferase converts LPA into phosphatidic acid (1,2-diacyl-sn-glycerol 3-phosphate) by esterifying an acyl-group to the sn-2 position of the glycerol backbone. Next, magnesium-dependent phosphatidate phosphatase catalyzes the conversion of phosphatidic acid into diacylglycerol. Last, the enzyme diacylglycerol O-acyltransferase synthesizes triacylglycerol from diacylglycerol and a fatty acyl-CoA.

## Steps
1. NADH + Dihydroxyacetone phosphate + Hydrogen Ion => NAD + Glycerol 3-phosphate; catalyst: Glycerol-3-phosphate dehydrogenase [NAD(+)], cytoplasmic (Gpd1l)
2. Tetradecanoyl-CoA + Glycerol 3-phosphate => Coenzyme A + LPA(14:0/0:0); catalyst: Glycerol-3-phosphate acyltransferase 2, mitochondrial (Gpat2)
3. Transport: LPA(14:0/0:0) [Mitochondrial Outer Membrane] => LPA(14:0/0:0) [Endoplasmic Reticulum Membrane]
4. Stearoyl-CoA + LPA(14:0/0:0) => Coenzyme A + PA(14:0/18:0); catalyst: 1-acylglycerol-3-phosphate O-acyltransferase 1
5. Water + PA(14:0/18:0) => DG(14:0/18:0/0:0) + Phosphate; catalyst: Lipin 2
6. DG(14:0/18:0/0:0) + Meadoyl-CoA => Coenzyme A + TG(14:0/18:0/20:3(5Z,8Z,11Z)); catalyst: Diacylglycerol O-acyltransferase (Dgat1)

## Linked pathways
Glycolysis via Dihydroxyacetone phosphate

## Proteins
Glycerol-3-phosphate dehydrogenase [NAD(+)] (Gpd1l, D3ZAP9); Glycerol-3-phosphate acyltransferase 2, mitochondrial (Gpat2, D3ZI76); 1-acylglycerol-3-phosphate O-acyltransferase 1; Lipin 2; Diacylglycerol O-acyltransferase 1 (Dgat1, Q9ERM3)

## Metabolites
Coenzyme A; DG(14:0/18:0/0:0); Dihydroxyacetone phosphate; Glycerol 3-phosphate; Hydrogen Ion; LPA(14:0/0:0); Meadoyl-CoA; NAD; NADH; PA(14:0/18:0); Phosphate; Stearoyl-CoA; TG(14:0/18:0/20:3(5Z,8Z,11Z)); Tetradecanoyl-CoA; Water

Pathway: De Novo Triacylglycerol Biosynthesis TG(14:0/18:0/20:3(5Z,8Z,11Z)) (SMP0088060, PW089079)